Ubiquinone and other terpenoid-quinone biosynthesis in an organism that the file does not name
Subsystem of Published model iCA1273, a genome-scale metabolic model of an organism that the file does not name. It holds 1 reaction and 1 gene.
The model file names no subsystems; reactions are grouped by the subsystem or pathway that their identifiers have in BiGG, VMH, KEGG or MetaCyc, so a group may be only a fragment of its pathway.

1. Isochorismate Synthase (ICHORSi)
   chorismate → Isochorismate  (cytosol)
   Genes: ECW_m0648